# Cardiolipin Biosynthesis CL(18:1(9Z)/18:2(9Z,12Z)/16:0/18:2(9Z,12Z)) (SMP0652973)

Organism: Rattus norvegicus
Category: Metabolite Pathway / Metabolic
Propagated by homology from SMP0214786

## Description
Cardiolipin (CL) is an important component of the inner mitochondrial membrane where it constitutes about 20% of the total lipid composition. It is essential for the optimal function of numerous enzymes that are involved in mitochondrial energy metabolism (Wikipedia). Cardiolipin biosynthesis occurs mainly in the mitochondria, but there also exists an alternative synthesis route for CDP-diacylglycerol that takes place in the endoplasmic reticulum. This second route may supplement this pathway. All membrane-localized enzymes are coloured dark green in the image. First, dihydroxyacetone phosphate (or glycerone phosphate) from glycolysis is used by the cytosolic enzyme glycerol-3-phosphate dehydrogenase [NAD(+)] to synthesize sn-glycerol 3-phosphate. Second, the mitochondrial outer membrane enzyme glycerol-3-phosphate acyltransferase esterifies an acyl-group to the sn-1 position of sn-glycerol 3-phosphate to form 1-acyl-sn-glycerol 3-phosphate (lysophosphatidic acid or LPA). Third, the enzyme 1-acyl-sn-glycerol-3-phosphate acyltransferase converts LPA into phosphatidic acid (PA or 1,2-diacyl-sn-glycerol 3-phosphate) by esterifying an acyl-group to the sn-2 position of the glycerol backbone. PA is then transferred to the inner mitochondrial membrane to continue cardiolipin synthesis. Fourth, magnesium-dependent phosphatidate cytidylyltransferase catalyzes the conversion of PA into CDP-diacylglycerol. Fifth, CDP-diacylglycerol--glycerol-3-phosphate 3-phosphatidyltransferase synthesizes phosphatidylglycerophosphate (PGP). Sixth, phosphatidylglycerophosphatase and protein-tyrosine phosphatase dephosphorylates PGP to form phosphatidylglycerol (PG). Last, cardiolipin synthase catalyzes the synthesis of cardiolipin by transferring a phosphatidyl group from a second CDP-diacylglycerol to PG. It requires a divalent metal cation cofactor.

## References
PMID 15057822, PMID 22673903, PMID 15489334, PMID 15632090